8-amino-7-oxononanoate biosynthesis I in an organism or community that the file does not name
Subsystem of filtered-Reactions.tbl (DriesClose/Validation-PaRMMoSaHN), a genome-scale metabolic model of an organism or community that the file does not name. It holds 30 reactions and 3 genes.

reaction | equation | compartment | EC | gene rule | PMID
(3R)-3-Hydroxypalmitoyl-[acyl-carrier-protein]:NADP+ oxidoreductase | NADP + R-3-hydroxypalmitoyl-acyl-carrierprotein- <-> H+ + NADPH + 3-oxohexadecanoyl-acp | cytosol | 1.1.1.100 | NOEMGP_14435 | -
(3R)-3-Hydroxyhexanoyl-[acyl-carrier-protein]:NADP+ oxidoreductase | NADP + D-3-Hydroxyhexanoyl-[acp] <-> H+ + NADPH + 3-Oxohexanoyl-[acp] | cytosol | 1.1.1.100 | NOEMGP_14435 | -
(3R)-3-Hydroxybutanoyl-[acyl-carrier protein]:NADP+ oxidoreductase | NADP + (R)-3-Hydroxybutanoyl-[acyl-carrier protein] <-> H+ + NADPH + Acetoacetyl-ACP | cytosol | 1.1.1.100 | NOEMGP_14435 | -
(3R)-3-Hydroxydodecanoyl-[acyl-carrier-protein]:NADP+ oxidoreductase | NADP + D-3-Hydroxydodecanoyl-[acp] <-> H+ + NADPH + 3-oxododecanoyl-acp | cytosol | 1.1.1.100 | NOEMGP_14435 | -
(3R)-3-Hydroxyoctanoyl-[acyl-carrier-protein]:NADP+ oxidoreductase | NADP + (R)-3-Hydroxyoctanoyl-[acyl-carrier protein] <-> H+ + NADPH + 3-oxooctanoyl-acp | cytosol | 1.1.1.100 | NOEMGP_14435 | -
(3R)-3-Hydroxytetradecanoyl-[acyl-carrier-protein]:NADP+ oxidoreductase | NADP + HMA <-> H+ + NADPH + 3-oxotetradecanoyl-acp | cytosol | 1.1.1.100 | NOEMGP_14435 | -
Octanoyl-[acyl-carrier protein]:malonyl-[acyl-carrier-protein] C-acyltransferase (decarboxylating) | H+ + Octanoyl-ACP + Malonyl-acyl-carrierprotein- -> CO2 + 3-oxodecanoyl-acp + ACP | cytosol | 2.3.1.179, 2.3.1.41 | NOEMGP_14415 or NOEMGP_14440 | -
(3R)-3-Hydroxydecanoyl-[acyl-carrier-protein]:NADP+ oxidoreductase | H+ + NADPH + 3-oxodecanoyl-acp -> NADP + (R)-3-Hydroxydecanoyl-[acyl-carrier protein] | cytosol | 1.1.1.100 | NOEMGP_14435 | -
Tetradecanoyl-[acyl-carrier protein]:malonyl-[acyl-carrier-protein] C-acyltransferase (decarboxylating) | H+ + Malonyl-acyl-carrierprotein- + Myristoyl-ACP -> CO2 + 3-oxohexadecanoyl-acp + ACP | cytosol | 2.3.1.179, 2.3.1.41 | NOEMGP_14415 or NOEMGP_14440 | -
dodecanoyl-[acyl-carrier-protein]:malonyl-[acyl-carrier-protein] C-acyltransferase (decarboxylating) | H+ + Malonyl-acyl-carrierprotein- + Dodecanoyl-ACP -> CO2 + 3-oxotetradecanoyl-acp + ACP | cytosol | 2.3.1.179, 2.3.1.41 | NOEMGP_14415 or NOEMGP_14440 | -
butyryl-[acyl-carrier protein]:malonyl-[acyl-carrier-protein] C-acyltransferase (decarboxylating) | H+ + Malonyl-acyl-carrierprotein- + Butyryl-ACP -> CO2 + 3-Oxohexanoyl-[acp] + ACP | cytosol | 2.3.1.179, 2.3.1.41 | NOEMGP_14415 or NOEMGP_14440 | -
Decanoyl-[acyl-carrier protein]:malonyl-[acyl-carrier-protein] C-acyltransferase (decarboxylating) | H+ + Malonyl-acyl-carrierprotein- + Decanoyl-ACP -> CO2 + 3-oxododecanoyl-acp + ACP | cytosol | 2.3.1.179, 2.3.1.41 | NOEMGP_14415 or NOEMGP_14440 | -
hexanoyl-[acyl-carrier protein]:malonyl-[acyl-carrier-protein] C-acyltransferase (decarboxylating) | H+ + Malonyl-acyl-carrierprotein- + Hexanoyl-ACP -> CO2 + 3-oxooctanoyl-acp + ACP | cytosol | 2.3.1.179, 2.3.1.41 | NOEMGP_14415 or NOEMGP_14440 | -
3-oxoacyl-[acyl-carrier-protein] synthase (n-C12:1) | H+ + Malonyl-acyl-carrierprotein- + cis-dec-3-enoyl-[acyl-carrier protein] -> CO2 + ACP + 3-oxo-cis-dodec-5-enoyl-[acyl-carrier protein] | cytosol | 2.3.1.179, 2.3.1.41 | NOEMGP_14440 | -
3-oxoacyl-[acyl-carrier-protein] reductase (n-C12:1) | H+ + NADPH + 3-oxo-cis-dodec-5-enoyl-[acyl-carrier protein] <-> NADP + (R)-3-hydroxy-cis-dodec-5-enoyl-[acyl-carrier protein] | cytosol | 1.1.1.100 | NOEMGP_14435 | -
3-oxoacyl-[acyl-carrier-protein] synthase (n-C14:1) | H+ + Malonyl-acyl-carrierprotein- + cis-dodec-5-enoyl-[acyl-carrier protein] -> CO2 + ACP + 3-oxo-cis-myristol-7-eoyl-[acyl-carrier protein] | cytosol | 2.3.1.179, 2.3.1.41 | NOEMGP_14440 | -
3-oxoacyl-[acyl-carrier-protein] reductase (n-C14:1) | H+ + NADPH + 3-oxo-cis-myristol-7-eoyl-[acyl-carrier protein] <-> NADP + (R)-3-hydroxy-cis-myristol-7-eoyl-[acyl-carrier protein] | cytosol | 1.1.1.100 | NOEMGP_14435 | -
3-oxoacyl-[acyl-carrier-protein] synthase (n-C16:1) | H+ + Malonyl-acyl-carrierprotein- + Tetradecenoyl-ACP -> CO2 + ACP + 3-oxo-cis-palm-9-eoyl-[acyl-carrier protein] | cytosol | 2.3.1.179, 2.3.1.41 | NOEMGP_14440 | -
3-oxoacyl-[acyl-carrier-protein] reductase (n-C16:1) | H+ + NADPH + 3-oxo-cis-palm-9-eoyl-[acyl-carrier protein] <-> NADP + (R)-3-hydroxy-cis-palm-9-eoyl-[acyl-carrier protein] | cytosol | 1.1.1.100 | NOEMGP_14435 | -
3-oxoacyl-[acyl-carrier-protein] synthase (n-C18:0) | H+ + Malonyl-acyl-carrierprotein- + Palmitoyl-ACP -> CO2 + ACP + 3-Oxooctadecanoyl-[acyl-carrier protein] | cytosol | 2.3.1.179, 2.3.1.41 | NOEMGP_14440 | -
3-oxoacyl-[acyl-carrier-protein] reductase (n-C18:0) | H+ + NADPH + 3-Oxooctadecanoyl-[acyl-carrier protein] <-> NADP + R-3-Hydroxyoctadecanoyl-acyl-carrierprotein- | cytosol | 1.1.1.100 | NOEMGP_14435 | -
3-oxoacyl-[acyl-carrier-protein] synthase (n-C18:1) | H+ + Malonyl-acyl-carrierprotein- + Hexadecenoyl-ACP -> CO2 + ACP + 3-oxo-cis-vacc-11-enoyl-[acyl-carrier protein] | cytosol | 2.3.1.179, 2.3.1.41 | NOEMGP_14440 | -
3-oxoacyl-[acyl-carrier-protein] reductase (n-C18:1) | H+ + NADPH + 3-oxo-cis-vacc-11-enoyl-[acyl-carrier protein] <-> NADP + (R)-3-hydroxy-cis-vacc-11-enoyl-[acyl-carrier protein] | cytosol | 1.1.1.100 | NOEMGP_14435 | -
b-ketoacyl synthetase (Iso-C14:0) | 12 H+ + 8 NADPH + 4 Malonyl-acyl-carrierprotein- + Iso-C6:0 ACP -> 4 CO2 + 4 H2O + 8 NADP + 4 ACP + Iso-C14:0 ACP | cytosol | 2.3.1.179, 2.3.1.41 | NOEMGP_14440 | -
b-ketoacyl synthetase (Iso-C15:0) | 12 H+ + 8 NADPH + 4 Malonyl-acyl-carrierprotein- + Iso-C7:0 ACP -> 4 CO2 + 4 H2O + 8 NADP + 4 ACP + iso-C15:0 ACP | cytosol | 2.3.1.179, 2.3.1.41 | NOEMGP_14440 | -
b-ketoacyl synthetase (C15:0) | 15 H+ + 10 NADPH + 5 Malonyl-acyl-carrierprotein- + Fatty Acid (n-C5:0 ACP) -> 5 CO2 + 5 H2O + 10 NADP + 5 ACP + pentadecanoyl-ACP (n-C15:0ACP) | cytosol | 2.3.1.179, 2.3.1.41 | NOEMGP_14440 | -
b-ketoacyl synthetase (Iso-C16:0) | 15 H+ + 10 NADPH + 5 Malonyl-acyl-carrierprotein- + Iso-C6:0 ACP -> 5 CO2 + 5 H2O + 10 NADP + 5 ACP + Iso-C16:0 ACP | cytosol | 2.3.1.179, 2.3.1.41 | NOEMGP_14440 | -
b-ketoacyl synthetase (C17:0) | 18 H+ + 12 NADPH + 6 Malonyl-acyl-carrierprotein- + Fatty Acid (n-C5:0 ACP) -> 6 CO2 + 6 H2O + 12 NADP + 6 ACP + heptadecanoyl-ACP (n-C17:0ACP) | cytosol | 2.3.1.179, 2.3.1.41 | NOEMGP_14440 | -
MALONYL-ACPDECARBOX-RXN | H+ + Malonyl-acyl-carrierprotein- -> CO2 + Acetyl-ACP | cytosol | 2.3.1.179, 2.3.1.41 | NOEMGP_14440 | -
Acyl-[acyl-carrier-protein]:malonyl-[acyl-carrier-protein] C-acyltransferase (decarboxylating) | H+ + Malonyl-acyl-carrierprotein- + Acetyl-ACP -> CO2 + Acetoacetyl-ACP + ACP | cytosol | 2.3.1.179, 2.3.1.41 | NOEMGP_14415 or NOEMGP_14440 | -